A KEGG organism pathway
Organism: Acetobacter pasteurianus IFO 3283-12 (Prokaryotes > Bacteria > Alphaproteobacteria > Acetobacter)
Projected from a reference pathway through KEGG orthologs, so not all of it need apply to this organism.
Only part of this genome's gene assignments is listed here.

Reactions
- 3-Oxopropanoate => Acetyl-CoA. 3-Oxopropanoate + CoA + NAD+ <=> Acetyl-CoA + CO2 + NADH + H+ (R00705, EC 1.2.1.18, 1.2.1.27). Catalysed by malonate-semialdehyde dehydrogenase (acetylating) / methylmalonate-semialdehyde dehydrogenase: APA12_13920.
- 3-Oxopropanoate => Acetyl-CoA. 3-Oxopropanoate + CoA + NADP+ <=> Acetyl-CoA + CO2 + NADPH + H+ (R00706, EC 1.2.1.18). Catalysed by malonate-semialdehyde dehydrogenase (acetylating) / methylmalonate-semialdehyde dehydrogenase: APA12_13920.
- Oxaloacetate + Propanoyl-CoA <=> 2-Methylcitrate. 2-Methylcitrate + CoA <=> Propanoyl-CoA + Oxaloacetate + H2O (R00931, EC 2.3.3.5). Catalysed by 2-methylcitrate synthase: APA12_03600.
- 2-Methylcitrate => (Z)-But-2-ene-1,2,3-tricarboxylate. 2-Methylcitrate <=> (Z)-But-2-ene-1,2,3-tricarboxylate + H2O (R04424, EC 4.2.1.79). Catalysed by 2-methylcitrate dehydratase: APA12_03590.
- (2S,3R)-3-Hydroxybutane-1,2,3-tricarboxylate <=> Succinate. (2S,3R)-3-Hydroxybutane-1,2,3-tricarboxylate <=> Pyruvate + Succinate (R00409, EC 4.1.3.30). Catalysed by methylisocitrate lyase: APA12_03610.
- Propanoyl-CoA <=> Propionyladenylate. Propionyladenylate + CoA <=> AMP + Propanoyl-CoA (R00926, EC 6.2.1.1, 6.2.1.17). Catalysed by acetyl-CoA synthetase: APA12_03620, APA12_07080; propionyl-CoA synthetase: APA12_41600.
- Propionyladenylate <=> Propanoate. ATP + Propanoate <=> Diphosphate + Propionyladenylate (R01354, EC 6.2.1.1, 6.2.1.17). Catalysed by acetyl-CoA synthetase: APA12_03620, APA12_07080; propionyl-CoA synthetase: APA12_41600.
- Propanoyl phosphate <=> Propanoyl-CoA. Propanoyl-CoA + Orthophosphate <=> Propanoyl phosphate + CoA (R00921, EC 2.3.1.8). Catalysed by phosphate acetyltransferase: APA12_14710.
- Enzyme N6-(dihydrolipoyl)lysine => Enzyme N6-(lipoyl)lysine. Enzyme N6-(dihydrolipoyl)lysine + NAD+ <=> Enzyme N6-(lipoyl)lysine + NADH + H+ (R07618, EC 1.8.1.4). Catalysed by dihydrolipoyl dehydrogenase: APA12_07680, APA12_12150.
- Propanoate <=> Propanoyl-CoA. Acetyl-CoA + Propanoate <=> Acetate + Propanoyl-CoA (R00928, EC 2.8.3.1). Catalysed by propionate CoA-transferase: APA12_05650.
- Propanoate <=> Propanoyl phosphate. ATP + Propanoate <=> ADP + Propanoyl phosphate (R01353, EC 2.7.2.1). Catalysed by acetate kinase: APA12_14700.
- Propenoyl-CoA => Propanoyl-CoA. Propanoyl-CoA + NADP+ <=> Propenoyl-CoA + NADPH + H+ (R00919, EC 1.3.1.-). Catalysed by acrylyl-CoA reductase (NADPH): APA12_03250.
- 3-Oxopropanoate <=> beta-Alanine. L-Alanine + 3-Oxopropanoate <=> Pyruvate + beta-Alanine (R00907, EC 2.6.1.18). Catalysed by beta-alanine--pyruvate transaminase: APA12_21580.
- beta-Alanine <=> 3-Oxopropanoate. beta-Alanine + 2-Oxoglutarate <=> 3-Oxopropanoate + L-Glutamate (R00908, EC 2.6.1.19). Catalysed by 4-aminobutyrate aminotransferase / (S)-3-amino-2-methylpropionate transaminase / 5-aminovalerate transaminase: APA12_25330.
- Acetyl-CoA => Malonyl-CoA. ATP + Acetyl-CoA + HCO3- <=> ADP + Orthophosphate + Malonyl-CoA (R00742, EC 6.4.1.2). Catalysed by acetyl-CoA carboxylase, biotin carboxylase subunit: APA12_20730, APA12_25210; acetyl-CoA carboxylase carboxyl transferase subunit alpha: APA12_07900; acetyl-CoA carboxylase carboxyl transferase subunit beta: APA12_26080; acetyl-CoA carboxylase biotin carboxyl carrier protein: APA12_20740, APA12_25200.
- (S)-Methylmalonate semialdehyde => Propanoyl-CoA. (S)-Methylmalonate semialdehyde + CoA + NAD+ <=> Propanoyl-CoA + CO2 + NADH + H+ (R00935, EC 1.2.1.27). Catalysed by malonate-semialdehyde dehydrogenase (acetylating) / methylmalonate-semialdehyde dehydrogenase: APA12_13920.
- (S)-Lactate <=> Lactoyl-CoA. Lactoyl-CoA + Propanoate <=> (S)-Lactate + Propanoyl-CoA (R01449, EC 2.8.3.1). Catalysed by propionate CoA-transferase: APA12_05650.

Name of this pathway: Propanoate metabolism - Acetobacter pasteurianus IFO 3283-12
KEGG pathway apg00640
Class: Metabolism > Carbohydrate metabolism

Modules complete in this genome
- Methylcitrate cycle (M00982)
